Ascorbate and aldarate metabolism in Cutibacterium acnes KPA171202
Subsystem of 267747.3 (emmamglass/PATHGENN), a genome-scale metabolic model of Cutibacterium acnes KPA171202. It holds 3 reactions and 5 genes.
The model file names no subsystems; reactions are grouped by the subsystem or pathway that their identifiers have in BiGG, VMH, KEGG or MetaCyc, so a group may be only a fragment of its pathway.
The model names genes by KEGG entries, such as pac:PPA0446. These are probably homologs, not this organism's own genes.

1. rxn07486, EC 2.7.1.69
   L-Ascorbate + Protein N-pros-phosphohistidine ⇌ L-Ascorbate 6-phosphate + Protein histidine  (cytosol)
   Genes: pac:PPA0446 or pcn:TIB1ST10_02275 or ocn:CUC15_17000

2. L-ascorbate 6-phosphate lactonase, EC 3.1.1.-
   H2O + L-Ascorbate 6-phosphate ⇌ 3-keto-L-gulonate-6-phosphate  (cytosol)
   Genes: hra:EI982_08170

3. D-Glucuronolactone:NAD+ oxidoreductase, EC 1.2.1.3
   Glucurone + 2 H2O + NAD ⇌ D-Glucarate + NADH + 3 H+  (cytosol)
   Genes: sld:T261_0279

Genes: pac:PPA0446, pcn:TIB1ST10_02275, ocn:CUC15_17000, hra:EI982_08170, sld:T261_0279